One subsystem of lane122s000519_bin.3.s (franciscozorrilla/soil_auxo), a genome-scale metabolic model of an organism or community that the file does not name: 9 reactions and 13 genes.
The model file names no subsystems; reactions are grouped by the subsystem or pathway that their identifiers have in BiGG, VMH, KEGG or MetaCyc, so a group may be only a fragment of its pathway.

reaction | equation | compartment | EC | gene rule | PMID
Alanine racemase | L-Alanine ⇌ D-Alanine | cytosol | 5.1.1.1 | NODE_2_length_1032879_cov_58_746783_147 | -
D-Amino acid dehydrogenase | D-Alanine + FAD + H2O → FADH2 + Ammonium + Pyruvate | cytosol | 1.4.99.1 | NODE_2_length_1032879_cov_58_746783_541 | -
L-alanine transaminase | 2-Oxoglutarate + L-Alanine ⇌ L-Glutamate + Pyruvate | cytosol | 2.6.1.2 | NODE_11_length_168147_cov_53_234444_103 or NODE_12_length_108912_cov_62_803859_53 | -
Aspartate transaminase | 2-Oxoglutarate + L-Aspartate ⇌ L-Glutamate + Oxaloacetate | cytosol | 2.6.1.1 | NODE_10_length_208034_cov_60_410974_168 or NODE_2_length_1032879_cov_58_746783_396 or NODE_2_length_1032879_cov_58_746783_758 or NODE_7_length_249673_cov_62_554416_102 or NODE_7_length_249673_cov_62_554416_183 | -
E L-alanine-alpha-keto acid aminotransferase | L-Alanine + Oxaloacetate ⇌ L-Aspartate + Pyruvate | cytosol | 2.6.1.12 | NODE_2_length_1032879_cov_58_746783_396 | -
Asparagine synthase (glutamine-hydrolysing) | L-Aspartate + ATP + L-Glutamine + H2O → AMP + L-Asparagine + L-Glutamate + H+ + Diphosphate | cytosol | 6.3.5.4 | NODE_2_length_1032879_cov_58_746783_688 | -
L-asparaginase | L-Asparagine + H2O → L-Aspartate + Ammonium | cytosol | 3.5.1.1, 3.5.1.38, 3.5.5.4 | NODE_8_length_245290_cov_68_126914_64 | -
L-aspartate oxidase | L-Aspartate + H2O + O2 → Hydrogen peroxide + Ammonium + Oxaloacetate | cytosol | 1.4.3.16, 1.4.3.2 | NODE_2_length_1032879_cov_58_746783_182 | -
Aspartate racemase | D-Aspartate ⇌ L-Aspartate | cytosol | 5.1.1.13 | NODE_10_length_208034_cov_60_410974_174 | -

Genes: NODE_2_length_1032879_cov_58_746783_147, NODE_11_length_168147_cov_53_234444_103, NODE_12_length_108912_cov_62_803859_53, NODE_8_length_245290_cov_68_126914_64, NODE_2_length_1032879_cov_58_746783_688, NODE_2_length_1032879_cov_58_746783_182, NODE_10_length_208034_cov_60_410974_174, NODE_10_length_208034_cov_60_410974_168, NODE_2_length_1032879_cov_58_746783_396, NODE_2_length_1032879_cov_58_746783_758, NODE_7_length_249673_cov_62_554416_102, NODE_7_length_249673_cov_62_554416_183, NODE_2_length_1032879_cov_58_746783_541

Subsystem: Alanine and Aspartate Metabolism